Cardiolipin Biosynthesis CL(14:0/22:6(4Z,7Z,10Z,13Z,16Z,19Z)/22:5(7Z,10Z,13Z,16Z,19Z)/22:5(4Z,7Z,10Z,13Z,16Z)) (SMP0221512)

Organism: Homo sapiens
Category: Metabolite Pathway / Metabolic

Description
Cardiolipin (CL) is an important component of the inner mitochondrial membrane where it constitutes about 20% of the total lipid composition. It is essential for the optimal function of numerous enzymes that are involved in mitochondrial energy metabolism (Wikipedia). Cardiolipin biosynthesis occurs mainly in the mitochondria, but there also exists an alternative synthesis route for CDP-diacylglycerol that takes place in the endoplasmic reticulum. This second route may supplement this pathway. All membrane-localized enzymes are coloured dark green in the image. First, dihydroxyacetone phosphate (or glycerone phosphate) from glycolysis is used by the cytosolic enzyme glycerol-3-phosphate dehydrogenase [NAD(+)] to synthesize sn-glycerol 3-phosphate. Second, the mitochondrial outer membrane enzyme glycerol-3-phosphate acyltransferase esterifies an acyl-group to the sn-1 position of sn-glycerol 3-phosphate to form 1-acyl-sn-glycerol 3-phosphate (lysophosphatidic acid or LPA). Third, the enzyme 1-acyl-sn-glycerol-3-phosphate acyltransferase converts LPA into phosphatidic acid (PA or 1,2-diacyl-sn-glycerol 3-phosphate) by esterifying an acyl-group to the sn-2 position of the glycerol backbone. PA is then transferred to the inner mitochondrial membrane to continue cardiolipin synthesis. Fourth, magnesium-dependent phosphatidate cytidylyltransferase catalyzes the conversion of PA into CDP-diacylglycerol. Fifth, CDP-diacylglycerol--glycerol-3-phosphate 3-phosphatidyltransferase synthesizes phosphatidylglycerophosphate (PGP). Sixth, phosphatidylglycerophosphatase and protein-tyrosine phosphatase dephosphorylates PGP to form phosphatidylglycerol (PG). Last, cardiolipin synthase catalyzes the synthesis of cardiolipin by transferring a phosphatidyl group from a second CDP-diacylglycerol to PG. It requires a divalent metal cation cofactor.

Reactions among these elements
1. Dihydroxyacetone phosphate + NADH => Glycerol 3-phosphate + NAD; catalysed by Glycerol-3-phosphate dehydrogenase [NAD(+)], cytoplasmic (GPD1)
2. CDP-DG(14:0/18:1(9Z)) + Glycerol 3-phosphate => PGP(14:0/18:1(9Z)) + Cytidine monophosphate; catalysed by CDP-diacylglycerol--glycerol-3-phosphate 3-phosphatidyltransferase, mitochondrial
3. Tetradecanoyl-CoA  + Glycerol 3-phosphate => Coenzyme A + LysoPA(14:0/0:0); catalysed by Glycerol-3-phosphate acyltransferase (GPAM), glycerol-3-phosphate acyltransferase
4. LysoPA(14:0/0:0) + Oleoyl-CoA => Coenzyme A + PA(14:0/18:1(9Z)); catalysed by 1-Acyl-sn-glycerol-3-phosphate acyltransferase epsilon

Proteins
Glycerol-3-phosphate dehydrogenase [NAD(+)], cytoplasmic (GPD1, P21695); 1-Acyl-sn-glycerol-3-phosphate acyltransferase epsilon (AGPAT5, Q9NUQ2); Phosphatidate cytidylyltransferase 2 (CDS2, O95674); CDP-diacylglycerol--glycerol-3-phosphate 3-phosphatidyltransferase, mitochondrial (PGS1, Q32NB8); Phosphatidylglycerophosphatase and protein-tyrosine phosphatase 1 (PTPMT1, Q8WUK0); Cardiolipin synthase (CRLS1, Q9UJA2); Glycerol-3-phosphate acyltransferase

Genes in the diagram
GPAM

Metabolites
CDP-DG(14:0/18:1(9Z)); Coenzyme A; Cytidine monophosphate; Cytidine triphosphate; Dihydroxyacetone phosphate; Glycerol 3-phosphate; Hydrogen Ion; LysoPA(14:0/0:0); NAD; NADH; Oleoyl-CoA; PA(14:0/18:1(9Z)); PG(16:0/16:0); PGP(14:0/18:1(9Z)); Phosphate; Pyrophosphate; Tetradecanoyl-CoA ; Water

References
PMID 16678169, PMID 21173190, PMID 22409430, PMID 18238778, PMID 16460752, PMID 24549054, PMID 7772607, PMID 14702039, PMID 17974005